A KEGG organism pathway
Organism: Bacillus anthracis A0248 (Prokaryotes > Bacteria > Bacilli > Bacillus)
The steps and any description are KEGG's general ones. This genome's genes are matched to them by orthology.

[Interactions and regulation (reference wiring, genes placed by orthology)]
* BAA_3060 [agrC] activates BAA_3061 [agrA] by phosphorylation.
* BAA_3061 [agrA] induces expression of BAA_3061 [agrA] and BAA_3060 [agrC].
* luxS is linked to R-THMF (relation type not given).
* R-THMF is linked to BAA_3032 [lsrR] (relation type not given).
* BAA_3032 [lsrR] represses expression of BAA_3027 [lsrB], BAA_3029 [lsrC], BAA_3028 [lsrD], BAA_3036 [lsrF] and BAA_3032 [lsrR].
* spo0F activates spo0A by phosphorylation.
* BAA_4691 [spo0B] activates spo0A by phosphorylation.

[Genes]
* luxS (BAA_5058): autoinducer-2 production protein LuxS [K07173; EC 4.4.1.21]
* hfq1 (BAA_1728): host factor-I protein [K03666]
* hfq2 (BAA_3865): host factor-I protein [K03666]
* hfq (BAA_A0211): RNA chaperone Hfq [K03666]
* trpE (BAA_1324): anthranilate synthase component I [K01657; EC 4.1.3.27]
* BAA_1325: anthranilate synthase, glutamine amidotransferase component [K01658; EC 4.1.3.27]
* BAA_3027: putative sugar ABC transporter, sugar-binding protein [K10555]
* BAA_3029: putative ribose ABC transporter, permease protein [K10556]
* BAA_3028: putative ribose ABC transporter, permease protein [K10557]
* BAA_3032: putative transcriptional regulator [K11531]
* BAA_3036: conserved hypothetical protein [K08321; EC 2.3.1.245]
* BAA_2001: putative branched-chain amino acid ABC transporter, branched chain amino acid-binding protein [K01999]
* BAA_2004: branched-chain amino acid ABC transporter, permease protein [K01997]
* BAA_2005: branched-chain amino acid ABC transporter, permease protein [K01998]
* BAA_2002: branched-chain amino acid ABC transporter, ATP-binding protein [K01995]
* BAA_2003: branched-chain amino acid ABC transporter, ATP-binding protein [K01996]
* BAA_3546: metallo-beta-lactamase family protein [K13075; EC 3.1.1.81]
* BAA_1179: putative long-chain-fatty-acid--CoA ligase [K01897; EC 6.2.1.3]
* fadD (BAA_4778): long-chain-fatty-acid--CoA ligase [K01897; EC 6.2.1.3]
* ribD (BAA_4353): riboflavin biosynthesis protein RibD [K11752; EC 3.5.4.26, 1.1.1.193]
* BAA_3543: putative membrane protein [K09936]
* BAA_3060: histidine kinase domain protein [K07706; EC 2.7.13.3]
* BAA_3061: response regulator [K07707]
* alo (BAA_3389): anthrolysin O [K11031]
* BAA_0654: DNA-binding response regulator [K14983]
* BAA_0222: oligopeptide ABC transporter, oligopeptide-binding protein [K15580]
* BAA_0227: putative oligopeptide ABC transporter, oligopeptide-binding protein [K15580]
* BAA_1267: putative oligopeptide ABC transporter, oligopeptide-binding protein [K15580]
* BAA_2108: putative oligopeptide ABC transporter, oligopeptide-binding protein [K15580]
* BAA_2910: putative oligopeptide ABC transporter, oligopeptide-binding protein [K15580]
* BAA_3669: putative oligopeptide ABC transporter, oligopeptide-binding protein [K15580]
* BAA_3670: putative oligopeptide ABC transporter, oligopeptide-binding protein [K15580]
* BAA_3672: putative oligopeptide ABC transporter, oligopeptide-binding protein [K15580]
* BAA_B0092: oligopeptide ABC transporter [K15580]
* BAA_1268: oligopeptide ABC transporter, permease protein [K15581]
* BAA_1269: oligopeptide ABC transporter, permease protein [K15582]
* BAA_1270: oligopeptide ABC transporter, ATP-binding protein [K15583]
* BAA_1271: oligopeptide ABC transporter, ATP-binding protein [K10823]
* BAA_0228: putative oligopeptide ABC transporter, oligopeptide-binding protein [K02035]
* BAA_0258: putative oligopeptide ABC transporter, oligopeptide-binding protein [K02035]
* BAA_0739: oligopeptide ABC transporter, oligopeptide-binding protein [K02035]
* BAA_1011: oligopeptide ABC transporter, oligopeptide-binding protein [K02035]
* BAA_1273: oligopeptide ABC transporter, oligopeptide-binding protein [K02035]
* BAA_4746: bacterial extracellular solute-binding protein, family 5 [K02035]
* BAA_0218: oligopeptide ABC transporter, permease protein [K02033]
* BAA_0259: oligopeptide ABC transporter, permease protein [K02033]
* BAA_0741: oligopeptide ABC transporter, permease protein [K02033]
* BAA_1012: oligopeptide ABC transporter, permease protein [K02033]
* BAA_4748: oligopeptide ABC transporter, permease protein [K02033]
* BAA_0219: oligopeptide ABC transporter, permease protein [K02034]
* BAA_0260: oligopeptide ABC transporter, permease protein [K02034]
* BAA_0740: oligopeptide ABC transporter, permease protein [K02034]
* BAA_0911: ABC transporter, permease protein [K02034]
* BAA_1013: oligopeptide ABC transporter, permease protein [K02034]
* BAA_2331: putative membrane protein [K02034]
* BAA_2454: oligopeptide ABC transporter, permease component [K02034]
* BAA_4747: oligopeptide ABC transporter, oligopeptide-binding protein [K02034]
* BAA_0220: oligopeptide ABC transporter, ATP-binding protein [K02031]
* BAA_0261: oligopeptide ABC transporter, ATP-binding protein [K02031]
* BAA_0743: oligopeptide ABC transporter, ATP-binding protein [K02031]
* BAA_4749: oligopeptide ABC transporter, ATP-binding protein [K02031]
* BAA_0221: oligopeptide ABC transporter, ATP-binding protein [K02032]
* BAA_0742: oligopeptide ABC transporter, ATP-binding protein [K02032]
* BAA_1016: oligopeptide ABC transporter, ATP-binding protein [K02032]
* BAA_4750: oligopeptide ABC transporter, ATP-binding protein [K02032]
* spoIIIJ1 (BAA_5294): stage III sporulation protein J [K03217]
* spoIIIJ2 (BAA_5770): stage III sporulation protein J [K03217]
* BAA_1221: putative competence transcription factor [K02250]
* comK (BAA_5519): competence transcription factor ComK [K02250]
* secDF (BAA_4658): protein-export membrane protein SecDF [K12257]
* secE (BAA_0110): preprotein translocase, SecE subunit [K03073]
* secG (BAA_5367): preprotein translocase, SecG subunit [K03075]
* secY1 (BAA_0146): preprotein translocase, SecY subunit [K03076]
* secY2 (BAA_2798): preprotein translocase, SecY subunit [K03076]
* yajC (BAA_4663): preprotein translocase, YajC subunit [K03210]
* secA1 (BAA_0987): preprotein translocase, SecA subunit [K03070; EC 7.4.2.8]
* secA2 (BAA_5450): preprotein translocase, SecA subunit [K03070; EC 7.4.2.8]
* ftsY (BAA_4009): signal recognition particle-docking protein FtsY [K03110]
* ffh (BAA_4007): signal recognition particle protein [K03106; EC 3.6.5.4]
* spo0F (BAA_5606): sporulation initiation phosphotransferase F [K02490]
* BAA_4691: putative sporulation initiation phosphotransferase [K06375; EC 2.7.-.-]
* spo0A (BAA_4413): stage 0 sporulation protein [K07699]
* papR (BAA_5619): PlcR associated protein, PapR [K20390]
* nprB (BAA_5313): neutral protease [K08777; EC 3.4.24.-]
* plC (BAA_0760): phospholipase [K01114; EC 3.1.4.3]

[Compounds on the reference map, across all species]
Oxygen; Orthophosphate; Sulfate; Succinate semialdehyde; 4-Aminobutanoate; L-Noradrenaline; L-Adrenaline; L-Fucose; N-Butyryl-L-homoserine lactone; N-(3-Oxooctanoyl)homoserine lactone; N-Heptanoylhomoserine lactone; N-(3-Hydroxy-7-cis-tetradecenoyl)homoserine lactone; 2-Heptyl-3-hydroxy-quinolone; AI-2; 3',5'-Cyclic diGMP; CAI-1; N-Acyl-L-homoserine lactone; cis-11-Methyl-2-dodecenoic acid; 2-Heptyl-4(1H)-quinolone; N-(4-Coumaroyl)-L-homoserine lactone; (4S)-4-Hydroxy-5-phosphooxypentane-2,3-dione; N-(3-Hydroxybutanoyl)-L-homoserine lactone; N-Hexanoyl-L-homoserine lactone; N-(3-Oxohexanoyl)-L-homoserine lactone; N-Octanoyl-L-homoserine lactone; N-3-Hydroxyoctanoyl-L-homoserine lactone; N-3-Oxo-dodecanoyl-L-homoserine lactone; cis-2-Dodecenoic acid; AIP-1; CSP; CSP; Blp; SHP2; SHP3; cCF10; iCF10; cAD1; iAD1; ComX pheromone; PhrA pentapeptide; PhrC pentapeptide; PhrE pentapeptide; PhrF pentapeptide; PhrG pentapeptide; PhrH pentapeptide; PhrK pentapeptide; NprX peptide; PapR peptide; AIP-2; AIP-3; AIP-4; AgrD peptide; AgrD1 peptide; GBAP; R-THMF

Name of this pathway: Quorum sensing - Bacillus anthracis A0248
KEGG pathway bai02024
Class: Cellular Processes > Cellular community - prokaryotes

Quorum sensing (QS) is a regulatory system that allows bacteria to share information about cell density and adjust gene expression accordingly. All QS bacteria produce and release chemical signal molecules called autoinducers (AIs) that increase in concentration as a function of cell density. The most commonly studied AIs belong to one of the following three categories: acylated homoserine lactones, also referred to as AI-1, used by Gram-negative bacteria; peptide signals, used by Gram-positive bacteria; and AI-2, used by both Gram-negative and Gram-positive bacteria. QS can be divided into at least 4 steps: production of AIs by the bacterial cell; release of AIs, either actively or passively, into the surrounding environment; recognition of AIs by specific receptors; and leading to changes in gene regulation once they exceed a threshold concentration. The processes controlled by QS include virulence, competence, conjugation, antibiotic production, motility, sporulation, and biofilm formation.

[Related pathways]
* Flagellar assembly
